pyrimidine deoxyribonucleotides biosynthesis from CTP in Parasutterella excrementihominis YIT 11859
Subsystem of Generated by homology with MetaCyc database (JunGeng/Microbiota-D3), a genome-scale metabolic model of Parasutterella excrementihominis YIT 11859. It holds 4 reactions and 4 genes.

1. dCDP kinase (DCDPKIN-RXN), EC 2.7.4.6
   ATP + dCDP -> ADP + dCTP  (system)
   Genes: ndk or adk

2. dTMP synthase;thymidylate synthase;5,10-methylenetetrahydrofolate:dUMP C-methyltransferase (THYMIDYLATESYN-RXN), EC 2.1.1.45
   dUMP + (-)CH2H4folate -> DIHYDROFOLATE-GLU-N + dTMP  (system)
   Genes: thyA

3. thymidylate kinase;dTMP kinase (DTMPKI-RXN), EC 2.7.4.12, 2.7.4.13, 2.7.4.9
   ATP + dTMP -> ADP + dTDP  (system)
   Genes: tmk

4. dTDP kinase (DTDPKIN-RXN), EC 2.7.4.6
   ATP + dTDP -> ADP + dTTP  (system)
   Genes: ndk or adk